Cell wall biosynthesis in Acinetobacter baumannii AB TG2022
Subsystem of AGORA2 Acinetobacter baumannii AB TG2022, a genome-scale metabolic model of Acinetobacter baumannii AB TG2022, version 2.01. It holds 44 reactions and 20 genes.

1. Ethanolamine ammonia-lyase (ETHAAL), EC 4.3.1.7
   Ethanolamine → Acetaldehyde + Ammonium  (cytosol)
   Genes: B772_RS0105905 or B772_RS0105900

2. glucosamine-1-phosphate N-acetyltransferase (G1PACT), EC 2.3.1.157
   Acetyl-CoA + D-Glucosamine 1-phosphate → N-Acetyl-D-glucosamine 1-phosphate + Coenzyme A + proton  (cytosol)
   Genes: 1221275.3.1773_5_4.peg

3. glutamine synthetase (uaaAgld) (GLNSP1), EC 6.3.1.2
   ATP + Ammonium + Undecaprenyl-diphospho-N-acetylmuramoyl-(N-acetylglucosamine)-L-alanyl-D-glutamyl-L-lysyl-D-alanyl-D-alanine → ADP + proton + hydrogenphosphate + Undecaprenyl-diphospho-N-acetylmuramoyl-(N-acetylglucosamine)-L-alanyl-D-glutaminyl-L-lysyl-D-alanyl-D-alanine  (cytosol)
   Genes: B772_RS0119215

4. 3-hydroxybutyryl-CoA dehydrogenase (HBCD), EC 1.1.1.157
   3-hydroxyadipyl-CoA + Nicotinamide adenine dinucleotide → 2 proton + Nicotinamide adenine dinucleotide - reduced + 3-Oxoadipyl-CoA  (cytosol)

5. Hexadecanoyl(palmitoyl)-glycerol-3-phosphate O-acyltransferase (HDG3PACT)
   Glycerol 3-phosphate + fa6coa,Iso-C16:0 CoA Isohexadecanoyl-CoA ⇌ 1-hexadecanoyl-sn-glycerol 3-phosphate + Coenzyme A  (cytosol)
   Genes: B772_RS0108665

6. phosphoglucosamine mutase (PGAMT), EC 5.4.2.10
   D-Glucosamine 1-phosphate ⇌ D-Glucosamine 6-phosphate  (cytosol)
   Genes: 1221275.3.48_3.peg

7. Polyglycerol-phosphate alpha-glucosyltransferase (PGPGT)
   Prenol-45n teichoic acid + 45 UDPglucose ⇌ 45 proton + Prenol-45n teichoic acid-glucose substituted + 45 UDP  (cytosol)
   Genes: B772_RS0100960 or B772_RS0102490

8. Stearoyl-glycerol-3-phosphate O-acyltransferase (SGAT)
   Glycerol 3-phosphate + Stearoyl-CoA (n-C18:0CoA) → 1-octadecanoyl-sn-glycerol 3-phosphate + Coenzyme A  (cytosol)
   Genes: B772_RS0108665

9. Tetradecanoyl-CoA(myristoyl)-glycerol-3-phosphate O-acyltransferase (TDG3PACT)
   Glycerol 3-phosphate + Tetradecanoyl-CoA (n-C14:0CoA) ⇌ 1-tetradecanoyl-sn-glycerol 3-phosphate + Coenzyme A  (cytosol)
   Genes: B772_RS0108665

10. DTDP-4-Dehydrorhamnose 3, 5-Epimerase (TDPDRE), EC 5.1.3.13
   dTDP-4-dehydro-6-deoxy-alpha-D-glucose(2-) → dTDP-4-dehydro-6-deoxy-L-mannose(2-)  (cytosol)

11. Myristoyl-lipoteichoic acid synthesis n=24 linked glucose substituted (TECA2S140)
   Myristoyllipoteichoic acid (n=24), linked, unsubstituted + 24 UDPglucose ⇌ 24 proton + Myristoyllipoteichoic acid (n=24), linked, glucose substituted + 24 UDP  (cytosol)
   Genes: B772_RS0102490 or B772_RS0100960

12. Palmitoyl-lipoteichoic acid synthesis n=24 linked glucose substituted (TECA2S160)
   Palmitoyllipoteichoic acid (n=24), linked, unsubstituted + 24 UDPglucose ⇌ 24 proton + Palmitoyllipoteichoic acid (n=24), linked, glucose substituted + 24 UDP  (cytosol)
   Genes: B772_RS0102490 or B772_RS0100960

13. Stearoyl-lipoteichoic acsd synthesis n=24 linked glucose substituted (TECA2S180)
   Stearoyllipoteichoic acid (n=24), linked, unsubstituted + 24 UDPglucose ⇌ 24 proton + Stearoyllipoteichoic acid (n=24), linked, glucose substituted + 24 UDP  (cytosol)
   Genes: B772_RS0102490 or B772_RS0100960

14. Anteisopentadecanoyl-lipoteichoic acid synthesis n=24 linked glucose substituted (TECA2SAI15)
   Anteisopentadecanoyllipoteichoic acid (n=24), linked, unsubstituted + 24 UDPglucose ⇌ Anteisopentadecanoyllipoteichoic acid (n=24), linked, glucose substituted + 24 proton + 24 UDP  (cytosol)
   Genes: B772_RS0100960 or B772_RS0102490

15. Anteisoheptadecanoyl-lipoteichoic acid synthesis n=24 linked glucose substituted (TECA2SAI17)
   Anteisoheptadecanoyllipoteichoic acid (n=24), linked, unsubstituted + 24 UDPglucose ⇌ Anteisoheptadecanoyllipoteichoic acid (n=24), linked, glucose substituted + 24 proton + 24 UDP  (cytosol)
   Genes: B772_RS0102490 or B772_RS0100960

16. Isotetradecanoyl-lipoteichoic acid synthesis n=24 linked glucose substituted (TECA2SI14)
   Isotetradecanoyllipoteichoic acid (n=24), linked, unsubstituted + 24 UDPglucose ⇌ 24 proton + Isotetradecanoyllipoteichoic acid (n=24), linked, glucose substituted + 24 UDP  (cytosol)
   Genes: B772_RS0102490 or B772_RS0100960

17. Isopentadecanoyl-lipoteichoic acid synthesis n=24 linked glucose substituted (TECA2SI15)
   Isopentadecanoyllipoteichoic acid (n=24), linked, unsubstituted + 24 UDPglucose ⇌ 24 proton + Isopentadecanoyllipoteichoic acid (n=24), linked, glucose substituted + 24 UDP  (cytosol)
   Genes: B772_RS0102490 or B772_RS0100960

18. Isohexadecanoyl-lipoteichoic acid synthesis n=24 linked glucose substituted (TECA2SI16)
   Isohexadecanoyllipoteichoic acid (n=24), linked, unsubstituted + 24 UDPglucose ⇌ 24 proton + Isohexadecanoyllipoteichoic acid (n=24), linked, glucose substituted + 24 UDP  (cytosol)
   Genes: B772_RS0100960 or B772_RS0102490

19. Isoheptadecanoyl-lipoteichoic acid synthesis n=24 linked glucose substituted (TECA2SI17)
   Isoheptadecanoyllipoteichoic acid (n=24), linked, unsubstituted + 24 UDPglucose ⇌ 24 proton + Isoheptadecanoyllipoteichoic acid (n=24), linked, glucose substituted + 24 UDP  (cytosol)
   Genes: B772_RS0102490 or B772_RS0100960

20. myristoyl-lipoteichoic acid synthesis (n=24), linked, N-acetylglucosamine substituted (TECA5S140), EC 2.7.8.-
   Myristoyllipoteichoic acid (n=24), linked, unsubstituted + 24 UDP-N-acetyl-alpha-D-glucosamine(2-) ⇌ 24 proton + Myristoyllipoteichoic acid (n=24), linked, N-acetyl-D-glucosamine + 24 UDP  (cytosol)
   Genes: B772_RS0111560

21. palmitoyl-lipoteichoic acid synthesis (n=24), linked, N-acetylglucosamine substituted (TECA5S160), EC 2.7.8.-
   Palmitoyllipoteichoic acid (n=24), linked, unsubstituted + 24 UDP-N-acetyl-alpha-D-glucosamine(2-) ⇌ 24 proton + Palmitoyllipoteichoic acid (n=24), linked, N-acetyl-D-glucosamine + 24 UDP  (cytosol)
   Genes: B772_RS0111560

22. stearoyl-lipoteichoic acid synthesis (n=24), linked, N-acetylglucosamine substituted (TECA5S180), EC 2.7.8.-
   Stearoyllipoteichoic acid (n=24), linked, unsubstituted + 24 UDP-N-acetyl-alpha-D-glucosamine(2-) ⇌ 24 proton + Stearoyllipoteichoic acid (n=24), linked, N-acetyl-D-glucosamine + 24 UDP  (cytosol)
   Genes: B772_RS0111560

23. anteisopentadecanoyl-lipoteichoic acid synthesis (n=24), linked, N-acetylglucosamine substituted (TECA5SAI15), EC 2.7.8.-
   Anteisopentadecanoyllipoteichoic acid (n=24), linked, unsubstituted + 24 UDP-N-acetyl-alpha-D-glucosamine(2-) ⇌ Anteisopentadecanoyllipoteichoic acid (n=24), linked, N-acetyl-D-glucosamine + 24 proton + 24 UDP  (cytosol)
   Genes: B772_RS0111560

24. anteisoheptadecanoyl-lipoteichoic acid synthesis (n=24), linked, N-acetylglucosamine substituted (TECA5SAI17), EC 2.7.8.-
   Anteisoheptadecanoyllipoteichoic acid (n=24), linked, unsubstituted + 24 UDP-N-acetyl-alpha-D-glucosamine(2-) ⇌ Anteisoheptadecanoyllipoteichoic acid (n=24), linked, N-acetyl-D-glucosamine + 24 proton + 24 UDP  (cytosol)
   Genes: B772_RS0111560

25. isotetradecanoyl-lipoteichoic acid synthesis (n=24), linked, N-acetylglucosamine substituted (TECA5SI14), EC 2.7.8.-
   Isotetradecanoyllipoteichoic acid (n=24), linked, unsubstituted + 24 UDP-N-acetyl-alpha-D-glucosamine(2-) ⇌ 24 proton + Isotetradecanoyllipoteichoic acid (n=24), linked, N-acetyl-D-glucosamine + 24 UDP  (cytosol)
   Genes: B772_RS0111560

26. isopentadecanoyl-lipoteichoic acid synthesis (n=24), linked, N-acetylglucosamine substituted (TECA5SI15), EC 2.7.8.-
   Isopentadecanoyllipoteichoic acid (n=24), linked, unsubstituted + 24 UDP-N-acetyl-alpha-D-glucosamine(2-) ⇌ 24 proton + Isopentadecanoyllipoteichoic acid (n=24), linked, N-acetyl-D-glucosamine + 24 UDP  (cytosol)
   Genes: B772_RS0111560

27. isohexadecanoyl-lipoteichoic acid synthesis (n=24), linked, N-acetylglucosamine substituted (TECA5SI16), EC 2.7.8.-
   Isohexadecanoyllipoteichoic acid (n=24), linked, unsubstituted + 24 UDP-N-acetyl-alpha-D-glucosamine(2-) ⇌ 24 proton + Isohexadecanoyllipoteichoic acid (n=24), linked, N-acetyl-D-glucosamine + 24 UDP  (cytosol)
   Genes: B772_RS0111560

28. isoheptadecanoyl-lipoteichoic acid synthesis (n=24), linked, N-acetylglucosamine substituted (TECA5SI17), EC 2.7.8.-
   Isoheptadecanoyllipoteichoic acid (n=24), linked, unsubstituted + 24 UDP-N-acetyl-alpha-D-glucosamine(2-) ⇌ 24 proton + Isoheptadecanoyllipoteichoic acid (n=24), linked, N-acetyl-D-glucosamine + 24 UDP  (cytosol)
   Genes: B772_RS0111560

29. UDP-N-acetylenolpyruvoylglucosamine reductase (UAPGR), EC 1.1.1.158
   proton + Nicotinamide adenine dinucleotide phosphate - reduced + UDP-N-acetyl-3-O-(1-carboxyvinyl)-D-glucosamine → Nicotinamide adenine dinucleotide phosphate + UDP-N-acetylmuramate  (cytosol)
   Genes: B772_RS0114305

30. UDP-N-acetylmuramoyl-L-alanine synthetase (UAMAS), EC 6.3.2.8
   L-alanine + ATP + UDP-N-acetylmuramate → ADP + proton + hydrogenphosphate + UDP-N-acetylmuramoyl-L-alanine  (cytosol)
   Genes: B772_RS0100335

31. UDP-N-acetylmuramoyl-L-alanyl-D-glutamate synthetase (UAMAGS), EC 6.3.2.9
   ATP + D-Glutamate + UDP-N-acetylmuramoyl-L-alanine → ADP + proton + hydrogenphosphate + UDP-N-acetylmuramoyl-L-alanyl-D-glutamate  (cytosol)
   Genes: B772_RS0108235

32. UDP-N-acetylmuramoyl-L-alanyl-D-glutamyl-meso-2,6-diaminopimelate synthetase (UAAGDS), EC 6.3.2.13
   meso-2,6-Diaminoheptanedioate + ATP + UDP-N-acetylmuramoyl-L-alanyl-D-glutamate → ADP + proton + hydrogenphosphate + UDP-N-acetylmuramoyl-L-alanyl-D-gamma-glutamyl-meso-2,6-diaminopimelate  (cytosol)
   Genes: B772_RS0112955

33. UDP-N-acetylmuramoyl-L-alanyl-D-glutamyl-meso-2,6-diaminopimeloyl-D-alanyl-D-alanine synthetase (UGMDDS), EC 6.3.2.15
   D-Alanyl-D-alanine + ATP + UDP-N-acetylmuramoyl-L-alanyl-D-gamma-glutamyl-meso-2,6-diaminopimelate → ADP + proton + hydrogenphosphate + UDP-N-acetylmuramoyl-L-alanyl-D-glutamyl-meso-2,6-diaminopimeloyl-D-alanyl-D-alanine  (cytosol)

34. phospho-N-acetylmuramoyl-pentapeptide-transferase (meso-2,6-diaminopimelate) (PAPPT3), EC 2.7.8.13
   Undecaprenyl phosphate + UDP-N-acetylmuramoyl-L-alanyl-D-glutamyl-meso-2,6-diaminopimeloyl-D-alanyl-D-alanine → Undecaprenyl-diphospho-N-acetylmuramoyl-L-alanyl-D-glutamyl-meso-2,6-diaminopimeloyl-D-alanyl-D-alanine + UMP  (cytosol)
   Genes: B772_RS0112945

35. UDP-N-acetylglucosamine-N-acetylmuramyl-(pentapeptide)pyrophosphoryl-undecaprenol N-acetylglucosamine transferase (UAGPT3), EC 2.4.1.227
   UDP-N-acetyl-alpha-D-glucosamine(2-) + Undecaprenyl-diphospho-N-acetylmuramoyl-L-alanyl-D-glutamyl-meso-2,6-diaminopimeloyl-D-alanyl-D-alanine → proton + Undecaprenyl-diphospho-N-acetylmuramoyl-(N-acetylglucosamine)-L-ala-D-glu-meso-2,6-diaminopimeloyl-D-ala-D-ala + UDP  (cytosol)
   Genes: B772_RS0100340

36. glutamine synthetase (uaagmda) (GLNSP3), EC 6.3.1.2
   ATP + Ammonium + Undecaprenyl-diphospho-N-acetylmuramoyl-(N-acetylglucosamine)-L-ala-D-glu-meso-2,6-diaminopimeloyl-D-ala-D-ala → ADP + proton + hydrogenphosphate + Undecaprenyl-diphospho-N-acetylmuramoyl-(N-acetylglucosamine)-L-alanyl-D-glutaminyl-meso-2,6-diaminopimeloyl-D-alanyl-D-alanine  (cytosol)
   Genes: B772_RS0119215

37. Peptidoglycan subunit synthesis (PEPGLY)
   Peptidoglycan polymer (n-1 subunits) + proton + Undecaprenyl-diphospho-N-acetylmuramoyl-(N-acetylglucosamine)-L-ala-D-glu-meso-2,6-diaminopimeloyl-D-ala-D-ala → Peptidoglycan polymer (n subunits) + Carbon dioxide + Undecaprenyl diphosphate  (cytosol)
   Genes: B772_RS0111345 or B772_RS0112930

38. undecaprenyl-diphosphatase (UDCPDP), EC 3.6.1.27
   Water + Undecaprenyl diphosphate → proton + hydrogenphosphate + Undecaprenyl phosphate  (cytosol)
   Genes: B772_RS0105545

39. UDP-N-acetylglucosamine:undecaprenylphosphate N-acetylglucosamine -1-phosphate transferase (ACGAMT), EC 2.7.8.33
   UDP-N-acetyl-alpha-D-glucosamine(2-) + Undecaprenyl phosphate → UMP + Undecaprenyl diphospho N-acetyl-glucosamine  (cytosol)
   Genes: B772_RS0111560

40. phospho-N-acetylmuramoyl-pentapeptide-transferase (gamma-glutamate) (PAPPT2), EC 2.7.8.13
   UDP-N-acetylmuramoyl-L-alanyl-gamma-D-glutamyl-L-lysyl-D-alanyl-D-alanine + Undecaprenyl phosphate → Undecaprenyl-diphospho-N-acetylmuramoyl-L-alanyl-gamma-D-glutamyl-L-lysyl-D-alanyl-D-alanine + UMP  (cytosol)
   Genes: B772_RS0112945

41. UDP-N-acetylglucosamine-N-acetylmuramyl-(pentapeptide)pyrophosphoryl-undecaprenol N-acetylglucosamine transferase (UAGPT2), EC 2.4.1.227
   Undecaprenyl-diphospho-N-acetylmuramoyl-L-alanyl-gamma-D-glutamyl-L-lysyl-D-alanyl-D-alanine + UDP-N-acetyl-alpha-D-glucosamine(2-) → proton + Undecaprenyl-diphospho-N-acetylmuramoyl-(N-acetylglucosamine)-L-alanyl-gamma-D-glutamyl-L-lysyl-D-alanyl-D-alanine + UDP  (cytosol)
   Genes: B772_RS0100340

42. glutamine synthetase (uaaGgla) (GLNSP2), EC 6.3.1.2
   ATP + Ammonium + Undecaprenyl-diphospho-N-acetylmuramoyl-(N-acetylglucosamine)-L-alanyl-gamma-D-glutamyl-L-lysyl-D-alanyl-D-alanine → ADP + proton + hydrogenphosphate + Undecaprenyl-diphospho-N-acetylmuramoyl-(N-acetylglucosamine)-L-alanyl-D-isoglutaminyl-L-lysyl-D-alanyl-D-alanine  (cytosol)
   Genes: B772_RS0119215

43. Undecaprenyl diphosphate synthase (UDCPDPS), EC 2.5.1.31
   Farnesyl diphosphate + 8 Isopentenyl diphosphate → 8 Diphosphate + Undecaprenyl diphosphate  (cytosol)
   Genes: B772_RS0114175

44. URFGTT, EC 2.1.1.-
   2-Octaprenyl-6-methoxy-1,4-benzoquinone + S-Adenosyl-L-methionine → 2-Octaprenyl-3-methyl-6-methoxy-1,4-benzoquinone + S-Adenosyl-L-homocysteine + proton  (cytosol)
   Genes: 1221275.3.3512_13.peg